A KEGG organism pathway
Organism: Brucella suis bv. 2 PT09172 (Prokaryotes > Bacteria > Alphaproteobacteria > Brucella)
Genes are placed on KEGG's reference pathway by orthology. The organism may not use every step.

Genes
BSPT2_I0428: Single-stranded-DNA-specific exonuclease RecJ [K07462; EC 3.1.-.-]
ssb (BSPT2_I0596): Single-stranded DNA-binding protein [K03111]
recF (BSPT2_I1990): DNA recombination and repair protein RecF [K03629]
recO (BSPT2_I1042): DNA recombination and repair protein RecO [K03584]
recR (BSPT2_I0027): Recombination protein RecR [K06187]
recA (BSPT2_I0496): RecA protein [K03553]
polA (BSPT2_I0121): DNA polymerase I [K02335; EC 2.7.7.7]
BSPT2_II1139: Holliday junction DNA helicase RuvA [K03550]
ruvB (BSPT2_II1138): Holliday junction DNA helicase RuvB [K03551; EC 5.6.2.4]
ruvC (BSPT2_II1140): Crossover junction endodeoxyribonuclease RuvC [K01159; EC 3.1.21.10]
recG (BSPT2_II0537): ATP-dependent DNA helicase RecG [K03655; EC 5.6.2.4]
dnaE (BSPT2_I0879): DNA polymerase III alpha subunit [K02337; EC 2.7.7.7]
dnaN (BSPT2_I1989): DNA polymerase III beta subunit [K02338; EC 2.7.7.7]
BSPT2_I0029: DNA polymerase III subunits gamma and tau [K02343; EC 2.7.7.7]
holA (BSPT2_I1855): DNA polymerase III delta subunit [K02340; EC 2.7.7.7]
BSPT2_I0707: DNA polymerase III delta prime subunit [K02341; EC 2.7.7.7]
dnaQ (BSPT2_I1869): DNA polymerase III epsilon subunit [K02342; EC 2.7.7.7]
BSPT2_II0580: DNA polymerase III, epsilon chain [K02342; EC 2.7.7.7]
BSPT2_II0960: DNA polymerase III subunit epsilon [K02342; EC 2.7.7.7]
BSPT2_I1017: DNA polymerase III chi subunit [K02339; EC 2.7.7.7]
priA (BSPT2_II1236): Helicase PriA essential for oriC/DnaA-independent DNA replication [K04066; EC 5.6.2.4]

Name of this pathway: Homologous recombination - Brucella suis bv. 2 PT09172
KEGG pathway bsuv03440
Class: Genetic Information Processing > Replication and repair
